Valine, leucine and isoleucine biosynthesis in Staphylococcus haemolyticus JCSC1435
Subsystem of 279808.8 (emmamglass/PATHGENN), a genome-scale metabolic model of Staphylococcus haemolyticus JCSC1435. It holds 16 reactions and 9 genes.
The model file names no subsystems; reactions are grouped by the subsystem or pathway that their identifiers have in BiGG, VMH, KEGG or MetaCyc, so a group may be only a fragment of its pathway.
Gene identifiers with a prefix, such as sha:SH0461, appear to be sequence matches in KEGG and can belong to other species.

1. (S)-2-acetolactate pyruvate-lyase (carboxylating) (rxn30334_c), EC 2.2.1.6, 4.1.3.18
   2 Pyruvate + H+ → CO2 + (2S)-2-hydroxy-2-methyl-3-oxobutanoate  (cytosol)
   Genes: sha:SH0461 or sha:SH0978 or sha:SH0979

2. (R)-2,3-Dihydroxy-3-methylbutanoate:NADP+ oxidoreductase (isomerizing) (rxn35351_c), EC 1.1.1.86
   NADPH + H+ + (2S)-2-hydroxy-2-methyl-3-oxobutanoate ⇌ NADP + (2R)-2,3-dihydroxy-3-methylbutanoate  (cytosol)
   Genes: sha:SH0977

3. (R)-2,3-Dihydroxy-3-methylbutanoate hydro-lyase (rxn35527_c), EC 4.2.1.9
   (2R)-2,3-dihydroxy-3-methylbutanoate → H2O + 3-Methyl-2-oxobutanoate  (cytosol)
   Genes: sha:SH0980

4. 2-Isopropylmalate Synthase (rxn30151_c), EC 2.3.3.13, 4.1.3.12
   H2O + Acetyl-CoA + 3-Methyl-2-oxobutanoate → CoA + H+ + 2-Isopropylmalate  (cytosol)
   Genes: sha:SH0976

5. Isopropylmalate Isomerase (rxn27543_c), EC 4.2.1.33
   2-Isopropylmalate ⇌ H2O + 2-Isopropylmaleate  (cytosol)
   Genes: sha:SH0973 or sha:SH0974

6. Isopropylmalate Isomerase (rxn33015_c), EC 4.2.1.33
   3-Isopropylmalate ⇌ 2-Isopropylmaleate + H2O  (cytosol)
   Genes: sha:SH0973 or sha:SH0974

7. (S)-2-Acetolactate methylmutase (rxn32500_c), EC 1.1.1.86, 5.4.99.3
   (2S)-2-hydroxy-2-methyl-3-oxobutanoate ⇌ 2-Oxo-3-hydroxyisovalerate  (cytosol)
   Genes: sha:SH0977

8. (R)-2,3-Dihydroxy-3-methylbutanoate:NADP+ oxidoreductase (rxn31783_c), EC 1.1.1.86
   NADP + 2,3-Dihydroxy-isovalerate ⇌ NADPH + H+ + 2-Oxo-3-hydroxyisovalerate  (cytosol)
   Genes: sha:SH0977

9. (R)-2-Methylmalate Hydro-Lyase (rxn32196_c), EC 4.2.1.35
   D-Citramalate ⇌ H2O + Citraconate  (cytosol)
   Genes: sha:SH0973 or sha:SH0974

10. 2-methylmaleate hydratase (rxn33387_c)
   Citraconate + H2O ⇌ D-erythro-3-Methylmalate  (cytosol)
   Genes: sha:SH0973 or sha:SH0974

11. (2R,3S)-3-methylmalate:NAD+ oxidoreductase (rxn32091_c), EC 1.1.1.85
   NAD + D-erythro-3-Methylmalate → NADH + CO2 + 2-Oxobutyrate  (cytosol)
   Genes: sha:SH0975

12. Acetolactate Synthase (rxn27667_c), EC 2.2.1.6
   Pyruvate + H+ + 2-Oxobutyrate ⇌ CO2 + 2-Aceto-2-hydroxybutanoate  (cytosol)
   Genes: sha:SH0461 or sha:SH0978 or sha:SH0979

13. (S)-2-Aceto-2-hydroxybutanoate:NADP+ oxidoreductase (isomerizing) (rxn32798_c), EC 1.1.1.86, 5.4.99.3
   2-Aceto-2-hydroxybutanoate ⇌ (R)-3-Hydroxy-3-methyl-2-oxopentanoate  (cytosol)
   Genes: sha:SH0977

14. (R)-2,3-Dihydroxy-3-methylpentanoate:NADP+ oxidoreductase (rxn31982_c), EC 1.1.1.86
   NADP + 2,3-Dihydroxy-3-methylvalerate ⇌ NADPH + H+ + (R)-3-Hydroxy-3-methyl-2-oxopentanoate  (cytosol)
   Genes: sha:SH0977

15. (2R,3S)-3-isopropylmalate:NAD+ oxidoreductase (rxn37956_c), EC 1.1.1.85
   NAD + 3-Isopropylmalate ⇌ 2-isopropyl-3-oxosuccinate + NADH + H+  (cytosol)
   Genes: sha:SH0975

16. Dihydroxy-Acid Dehydratase (rxn27818_c), EC 4.2.1.9
   2,3-Dihydroxy-3-methylvalerate → H2O + 3MOP  (cytosol)
   Genes: sha:SH0980